SRR9222138.asm1 (Gibbons-Lab/2021_microbiome_course_data): Pyrimidine metabolism
Organism: an organism or community that the file does not name
21 reactions and 7 genes.
The model file names no subsystems; reactions are grouped by the subsystem or pathway that their identifiers have in BiGG, VMH, KEGG or MetaCyc, so a group may be only a fragment of its pathway.

- DATP + Uridine => DADP + H+ + UMP in the cytosol. DATP:uridine 5'-phosphotransferase (EC 2.7.1.48), encoded by k141_68_119. KEGG R01549; MetaNetX MNXR97177.
- DCMP + H2O + H+ => DUMP + Ammonium in the cytosol. DCMP deaminase (EC 3.5.4.12), encoded by k141_30_66. Rhea 22924, 22925; KEGG R01663; MetaNetX MNXR97185.
- DGTP + Uridine => DGDP + H+ + UMP in the cytosol. DGTP:uridine 5'-phosphotransferase (EC 2.7.1.48), encoded by k141_68_119. KEGG R01880; MetaNetX MNXR97351.
- 5,6-dihydrouracil + H2O => N-Carbamoyl-beta-alanine + H+ in the cytosol. Dihydropyrimidinase (EC 3.5.2.2), encoded by k141_85_59. Rhea 16121, 16122; KEGG R02269; MetaNetX MNXR97432.
- N-Carbamoyl-beta-alanine + H2O + 2 H+ => Beta-Alanine + CO2 + Ammonium in the cytosol. Beta-ureidopropionase (EC 3.5.1.6), encoded by k141_139_57. Rhea 11184, 11185; KEGG R00905; MetaNetX MNXR96347.
- DTTP + Uridine => DTDP + H+ + UMP in the cytosol. DTTP:uridine 5'-phosphotransferase (EC 2.7.1.48), encoded by k141_68_119. KEGG R02097; MetaNetX MNXR97811.
- Cytosine + Alpha-D-Ribose 1-phosphate <=> Cytidine + Phosphate in the cytosol. Pyrimidine-nucleoside phosphorylase (cytosine) (EC 2.4.2.2), no gene assigned. KEGG R02296; MetaNetX MNXR103376.
- Cytidine + DATP => CMP + DADP + H+ in the cytosol. DATP:cytidine 5'-phosphotransferase (EC 2.7.1.48), encoded by k141_68_119. KEGG R01548; MetaNetX MNXR97172.
- Cytidine + DCTP => CMP + DCDP + H+ in the cytosol. DCTP:cytidine 5'-phosphotransferase (EC 2.7.1.48), encoded by k141_68_119. KEGG R02371; MetaNetX MNXR97200.
- Cytidine + DGTP => CMP + DGDP + H+ in the cytosol. DGTP:cytidine 5'-phosphotransferase (EC 2.7.1.48), encoded by k141_68_119. KEGG R02091; MetaNetX MNXR97326.
- Cytidine + DTTP => CMP + DTDP + H+ in the cytosol. DTTP:cytidine 5'-phosphotransferase (EC 2.7.1.48), encoded by k141_68_119. KEGG R02096; MetaNetX MNXR97808.
- Cytidine + DUTP <=> CMP + DUDP + H+ in the cytosol. DUTP:cytidine 5'-phosphotransferase (EC 2.7.1.48), encoded by k141_68_119. KEGG R02372; MetaNetX MNXR97821.
- Cytidine + ITP => CMP + H+ + IDP in the cytosol. ITP:cytidine 5'-phosphotransferase (EC 2.7.1.48), encoded by k141_34_26 or k141_68_119. KEGG R00962; MetaNetX MNXR100885.
- H+ + IDP + Phosphoenolpyruvate => ITP + Pyruvate in the cytosol. Pyruvate kinase(5) (EC 2.7.1.40), encoded by k141_41_7. KEGG R00724; MetaNetX MNXR103374.
- ITP + Uridine => H+ + IDP + UMP in the cytosol. Uridine kinase (ITP:Uridine) (EC 2.7.1.48), encoded by k141_34_26 or k141_68_119. KEGG R00970; MetaNetX MNXR105164.
- Cytidine + UTP => CMP + H+ + UDP in the cytosol. UTP:cytidine 5'-phosphotransferase (EC 2.7.1.48), encoded by k141_68_119. KEGG R00516; MetaNetX MNXR105173.
- CTP + Reduced FMN => DCTP + FMN C17H19N4O9P + H2O in the cytosol. RNTR3_2, encoded by k141_90_14.
- DCTP + Uridine => DCDP + H+ + UMP in the cytosol. DCTP:uridine 5'-phosphotransferase (EC 2.7.1.48), encoded by k141_68_119. KEGG R02327; MetaNetX MNXR97206.
- Reduced FMN + UTP => DUTP + FMN C17H19N4O9P + H2O in the cytosol. RNTR4_2, encoded by k141_90_14.
- DUTP + Uridine => DUDP + H+ + UMP in the cytosol. DUTP:uridine 5'-phosphotransferase (EC 2.7.1.48), encoded by k141_68_119. KEGG R02332; MetaNetX MNXR97823.
- Uridine + UTP => H+ + UDP + UMP in the cytosol. UTP:uridine 5'-phosphotransferase (EC 2.7.1.48), encoded by k141_68_119. KEGG R00967; MetaNetX MNXR105177.

Genes: k141_139_57, k141_68_119, k141_30_66, k141_85_59, k141_34_26, k141_41_7, k141_90_14